De Novo Triacylglycerol Biosynthesis TG(14:1(9Z)/20:2(11Z,14Z)/22:5(7Z,10Z,13Z,16Z,19Z)) (SMP0032570, PW033470)

Organism: Homo sapiens
Category: Metabolic

Description
A triglyceride (TG, triacylglycerol, TAG, or triacylglyceride) is an ester derived from glycerol and three fatty acids. Triglycerides are the main constituents of body fat in humans and other animals, as well as vegetable fat. They are also present in the blood to enable the bidirectional transference of adipose fat and blood glucose from the liver, and are a major component of human skin oils. (Wikipedia) De novo biosynthesis of triglycerides is also known as the phosphatidic acid pathway, and it is mainly associated with the liver and adipose tissue. All membrane-localized enzymes are coloured dark green in the image. First, dihydroxyacetone phosphate (or glycerone phosphate) from glycolysis is used by the cytosolic enzyme glycerol-3-phosphate dehydrogenase [NAD(+)] to synthesize sn-glycerol 3-phosphate. Second, the mitochondrial outer membrane enzyme glycerol-3-phosphate acyltransferase esterifies an acyl-group to the sn-1 position of sn-glycerol 3-phosphate to form 1-acyl-sn-glycerol 3-phosphate (lysophosphatidic acid or LPA). The next three steps are localized to the endoplasmic reticulum membrane. The enzyme 1-acyl-sn-glycerol-3-phosphate acyltransferase converts LPA into phosphatidic acid (1,2-diacyl-sn-glycerol 3-phosphate) by esterifying an acyl-group to the sn-2 position of the glycerol backbone. Next, magnesium-dependent phosphatidate phosphatase catalyzes the conversion of phosphatidic acid into diacylglycerol. Last, the enzyme diacylglycerol O-acyltransferase synthesizes triacylglycerol from diacylglycerol and a fatty acyl-CoA.

Steps
1. NADH + Dihydroxyacetone phosphate + Hydrogen Ion => NAD + Glycerol 3-phosphate; catalyst: Glycerol-3-phosphate dehydrogenase [NAD(+)], cytoplasmic (GPD1)
2. Myristoleoyl-CoA + Glycerol 3-phosphate => Coenzyme A + LPA(14:1(9Z)/0:0); catalyst: Glycerol-3-phosphate acyltransferase 1, mitochondrial (GPAM)
3. LPA(14:1(9Z)/0:0) + Eicosadienoyl-CoA => Coenzyme A + PA(14:1(9Z)/20:2(11Z,14Z)); catalyst: 1-acyl-sn-glycerol-3-phosphate acyltransferase alpha (AGPAT1)
4. PA(14:1(9Z)/20:2(11Z,14Z)) + Water => DG(14:1(9Z)/20:2(11Z,14Z)/0:0) + Phosphate; catalyst: Phosphatidate phosphatase LPIN1 (LPIN1)
5. DG(14:1(9Z)/20:2(11Z,14Z)/0:0) + Clupanodonoyl-CoA => Coenzyme A + TG(14:1(9Z)/20:2(11Z,14Z)/22:5(7Z,10Z,13Z,16Z,19Z)); catalyst: Diacylglycerol O-acyltransferase 1 (DGAT1)

Linked pathways
Glycolysis via Dihydroxyacetone phosphate

Proteins
Glycerol-3-phosphate acyltransferase 1, mitochondrial (GPAM, Q9HCL2); Glycerol-3-phosphate dehydrogenase [NAD(+)], cytoplasmic (GPD1, P21695); 1-acyl-sn-glycerol-3-phosphate acyltransferase alpha (AGPAT1, Q99943); Diacylglycerol O-acyltransferase 1 (DGAT1, O75907); Phosphatidate phosphatase LPIN1 (LPIN1, Q14693)

Metabolites
Clupanodonoyl-CoA; Coenzyme A; DG(14:1(9Z)/20:2(11Z,14Z)/0:0); Dihydroxyacetone phosphate; Eicosadienoyl-CoA; Glycerol 3-phosphate; Hydrogen Ion; LPA(14:1(9Z)/0:0); Myristoleoyl-CoA; NAD; NADH; PA(14:1(9Z)/20:2(11Z,14Z)); Phosphate; TG(14:1(9Z)/20:2(11Z,14Z)/22:5(7Z,10Z,13Z,16Z,19Z)); Water

References
PMID 18238778, PMID 21873652, PMID 16214399, PMID 8944226, PMID 24549054, PMID 7772607, PMID 14702039, PMID 17974005